Heme synthesis in Escherichia coli KTE75
Subsystem of AGORA2 Escherichia coli KTE75, a genome-scale metabolic model of Escherichia coli KTE75, version 2.01. It holds 9 reactions and 12 genes.

1. Ferrochelatase, Cytosol
   Fe2+ + Protoporphyrin → 2 H+ + Protoheme  (cytosol)
   Genes: A1UM_RS23370

2. Heme O synthase, EC 2.5.1.-
   Farnesyl diphosphate + H2O + Protoheme → Heme O + Diphosphate  (cytosol)
   Genes: A1UM_RS23600

3. glutamate-1-semialdehyde aminotransferase, EC 5.4.3.8
   L-Glutamate 1-semialdehyde ⇌ 5-Amino-4-oxopentanoate  (cytosol)
   Genes: A1UM_RS24815

4. Porphobilinogen Synthase, EC 4.2.1.24
   2 5-Amino-4-oxopentanoate → 2 H2O + H+ + Porphobilinogen  (cytosol)
   Genes: A1UM_RS23865 or WP_000444012.1

5. Hydroxymethylbilane Synthase, EC 2.5.1.61, 4.3.1.8
   H2O + 4 Porphobilinogen → Hydroxymethylbilane + 4 Ammonium  (cytosol)
   Genes: A1UM_RS12675

6. Uroporphyrinogen-Iii Synthase, EC 4.2.1.75
   Hydroxymethylbilane → H2O + Uroporphyrinogen III  (cytosol)
   Genes: (A1UM_RS12680 or WP_001562370.1) or (A1UM_RS24025 or WP_001275861.1)

7. Uroporphyrinogen Decarboxylase (Uroporphyrinogen Iii), EC 4.1.1.37
   4 H+ + Uroporphyrinogen III → 4 CO2 + Coproporphyrinogen III  (cytosol)
   Genes: A1UM_RS11670

8. Coproporphyrinogen Oxidase (O2 Required), EC 1.3.3.3
   Coproporphyrinogen III + 2 H+ + O2 → 2 CO2 + 2 H2O + Protoporphyrinogen IX  (cytosol)
   Genes: A1UM_RS20135

9. uroporphyrinogen decarboxylase (uroporphyrinogen I), EC 4.1.1.37
   UroporphyrinogenI + 4 H+ → 4 CO2 + Coproporphyrinogen I  (cytosol)
   Genes: A1UM_RS11670

Genes: A1UM_RS20135, A1UM_RS23370, A1UM_RS24815, A1UM_RS23600, A1UM_RS12675, A1UM_RS23865, WP_000444012.1, A1UM_RS12680, WP_001562370.1, A1UM_RS24025, WP_001275861.1, A1UM_RS11670